Organism: Homo sapiens

## Associated metabolites
PA(20:5(6E,8Z,11Z,14Z,17Z)-OH(5)/i-22:0); PA(20:5(6E,8Z,11Z,14Z,17Z)-OH(5)/i-24:0); PA(20:5(6E,8Z,11Z,14Z,17Z)-OH(5)/P-16:0); PA(20:5(7Z,9Z,11E,13E,17Z)-3OH(5,6,15)/10:0); PA(20:5(7Z,9Z,11E,13E,17Z)-3OH(5,6,15)/12:0); PA(20:5(7Z,9Z,11E,13E,17Z)-3OH(5,6,15)/13:0); PA(20:5(7Z,9Z,11E,13E,17Z)-3OH(5,6,15)/14:0); PA(20:5(7Z,9Z,11E,13E,17Z)-3OH(5,6,15)/14:1(9Z)); PA(20:5(7Z,9Z,11E,13E,17Z)-3OH(5,6,15)/15:0); PA(20:5(7Z,9Z,11E,13E,17Z)-3OH(5,6,15)/16:0); PA(20:5(7Z,9Z,11E,13E,17Z)-3OH(5,6,15)/16:1(9Z)); PA(20:5(7Z,9Z,11E,13E,17Z)-3OH(5,6,15)/17:0); PA(20:5(7Z,9Z,11E,13E,17Z)-3OH(5,6,15)/18:0); PA(20:5(7Z,9Z,11E,13E,17Z)-3OH(5,6,15)/18:1(11Z)); PA(20:5(7Z,9Z,11E,13E,17Z)-3OH(5,6,15)/18:1(9Z)); PA(20:5(7Z,9Z,11E,13E,17Z)-3OH(5,6,15)/18:2(9Z,11Z)); PA(20:5(7Z,9Z,11E,13E,17Z)-3OH(5,6,15)/18:2(9Z,12Z)); PA(20:5(7Z,9Z,11E,13E,17Z)-3OH(5,6,15)/18:3(6Z,9Z,12Z)); PA(20:5(7Z,9Z,11E,13E,17Z)-3OH(5,6,15)/18:3(9Z,12Z,15Z)); PA(20:5(7Z,9Z,11E,13E,17Z)-3OH(5,6,15)/18:4(6Z,9Z,12Z,15Z)); PA(20:5(7Z,9Z,11E,13E,17Z)-3OH(5,6,15)/19:0); PA(20:5(7Z,9Z,11E,13E,17Z)-3OH(5,6,15)/19:2(10Z,13Z)); PA(20:5(7Z,9Z,11E,13E,17Z)-3OH(5,6,15)/20:0); PA(20:5(7Z,9Z,11E,13E,17Z)-3OH(5,6,15)/20:1(11Z)); PA(20:5(7Z,9Z,11E,13E,17Z)-3OH(5,6,15)/20:2(11Z,14Z)); PA(20:5(7Z,9Z,11E,13E,17Z)-3OH(5,6,15)/20:3(5Z,8Z,11Z)); PA(20:5(7Z,9Z,11E,13E,17Z)-3OH(5,6,15)/20:3(8Z,11Z,14Z)); PA(20:5(7Z,9Z,11E,13E,17Z)-3OH(5,6,15)/20:4(5Z,8Z,11Z,14Z)); PA(20:5(7Z,9Z,11E,13E,17Z)-3OH(5,6,15)/20:4(8Z,11Z,14Z,17Z)); PA(20:5(7Z,9Z,11E,13E,17Z)-3OH(5,6,15)/20:5(5Z,8Z,11Z,14Z,17Z)); PA(20:5(7Z,9Z,11E,13E,17Z)-3OH(5,6,15)/21:0); PA(20:5(7Z,9Z,11E,13E,17Z)-3OH(5,6,15)/22:0); PA(20:5(7Z,9Z,11E,13E,17Z)-3OH(5,6,15)/22:1(13Z)); PA(20:5(7Z,9Z,11E,13E,17Z)-3OH(5,6,15)/22:2(13Z,16Z)); PA(20:5(7Z,9Z,11E,13E,17Z)-3OH(5,6,15)/22:4(7Z,10Z,13Z,16Z)); PA(20:5(7Z,9Z,11E,13E,17Z)-3OH(5,6,15)/22:5(4Z,7Z,10Z,13Z,16Z)); PA(20:5(7Z,9Z,11E,13E,17Z)-3OH(5,6,15)/22:5(7Z,10Z,13Z,16Z,19Z)); PA(20:5(7Z,9Z,11E,13E,17Z)-3OH(5,6,15)/22:6(4Z,7Z,10Z,13Z,16Z,19Z)); PA(20:5(7Z,9Z,11E,13E,17Z)-3OH(5,6,15)/24:0); PA(20:5(7Z,9Z,11E,13E,17Z)-3OH(5,6,15)/24:1(15Z)); PA(20:5(7Z,9Z,11E,13E,17Z)-3OH(5,6,15)/2:0); PA(20:5(7Z,9Z,11E,13E,17Z)-3OH(5,6,15)/8:0); PA(20:5(7Z,9Z,11E,13E,17Z)-3OH(5,6,15)/a-13:0); PA(20:5(7Z,9Z,11E,13E,17Z)-3OH(5,6,15)/a-15:0); PA(20:5(7Z,9Z,11E,13E,17Z)-3OH(5,6,15)/a-17:0); PA(20:5(7Z,9Z,11E,13E,17Z)-3OH(5,6,15)/a-21:0); PA(20:5(7Z,9Z,11E,13E,17Z)-3OH(5,6,15)/a-25:0); PA(20:5(7Z,9Z,11E,13E,17Z)-3OH(5,6,15)/i-12:0); PA(20:5(7Z,9Z,11E,13E,17Z)-3OH(5,6,15)/i-13:0); PA(20:5(7Z,9Z,11E,13E,17Z)-3OH(5,6,15)/i-14:0); PA(20:5(7Z,9Z,11E,13E,17Z)-3OH(5,6,15)/i-15:0); PA(20:5(7Z,9Z,11E,13E,17Z)-3OH(5,6,15)/i-16:0); PA(20:5(7Z,9Z,11E,13E,17Z)-3OH(5,6,15)/i-17:0); PA(20:5(7Z,9Z,11E,13E,17Z)-3OH(5,6,15)/i-18:0); PA(20:5(7Z,9Z,11E,13E,17Z)-3OH(5,6,15)/i-19:0); PA(20:5(7Z,9Z,11E,13E,17Z)-3OH(5,6,15)/i-20:0); PA(20:5(7Z,9Z,11E,13E,17Z)-3OH(5,6,15)/i-21:0); PA(20:5(7Z,9Z,11E,13E,17Z)-3OH(5,6,15)/i-22:0); PA(20:5(7Z,9Z,11E,13E,17Z)-3OH(5,6,15)/i-24:0); PA(20:5(7Z,9Z,11E,13E,17Z)-3OH(5,6,15)/P-16:0); PA(21:0/10:0); PA(21:0/12:0); PA(21:0/13:0); PA(21:0/14:0); PA(21:0/15:0); PA(21:0/16:0); PA(21:0/17:0); PA(21:0/18:0); PA(21:0/18:1(12Z)-2OH(9,10)); PA(21:0/18:1(12Z)-O(9S,10R)); PA(21:0/18:1(9Z)-O(12,13)); PA(21:0/18:2(10E,12Z)+=O(9)); PA(21:0/18:2(9Z,11E)+=O(13)); PA(21:0/18:3(10,12,15)-OH(9)); PA(21:0/18:3(9,11,15)-OH(13)); PA(21:0/19:0); PA(21:0/20:0); PA(21:0/20:3(5Z,11Z,14Z)-O(8,9)); PA(21:0/20:3(5Z,8Z,11Z)-O(14R,15S)); PA(21:0/20:3(5Z,8Z,14Z)-O(11S,12R)); PA(21:0/20:3(6,8,11)-OH(5)); PA(21:0/20:3(8Z,11Z,14Z)-2OH(5,6)); PA(21:0/20:3(8Z,11Z,14Z)-O(5,6)); PA(21:0/20:4(5E,8Z,12Z,14Z)-OH(11R)); PA(21:0/20:4(5Z,7E,11Z,14Z)-OH(9)); PA(21:0/20:4(5Z,8Z,10E,14Z)-OH(12S)); PA(21:0/20:4(5Z,8Z,11Z,13E)+=O(15)); PA(21:0/20:4(5Z,8Z,11Z,13E)-OH(15S)); PA(21:0/20:4(5Z,8Z,11Z,14Z)-OH(16R)); PA(21:0/20:4(5Z,8Z,11Z,14Z)-OH(17)); PA(21:0/20:4(5Z,8Z,11Z,14Z)-OH(18R)); PA(21:0/20:4(5Z,8Z,11Z,14Z)-OH(19S)); PA(21:0/20:4(5Z,8Z,11Z,14Z)-OH(20)); PA(21:0/20:4(6E,8Z,11Z,13E)-2OH(5S,15S)); PA(21:0/20:4(6E,8Z,11Z,14Z)+=O(5)); PA(21:0/20:4(6E,8Z,11Z,14Z)-OH(5S)); PA(21:0/20:4(6Z,8E,10E,14Z)-2OH(5S,12R)); PA(21:0/20:4(7E,9E,11Z,13E)-3OH(5S,6R,15S)); PA(21:0/20:4(8Z,11Z,14Z,17Z)-2OH(5S,6R)); PA(21:0/20:5(5Z,8Z,10E,14Z,17Z)-OH(12)); PA(21:0/20:5(5Z,8Z,11Z,14Z,16E)-OH(18)); PA(21:0/20:5(5Z,8Z,11Z,14Z,16E)-OH(18R)); PA(21:0/20:5(6E,8Z,11Z,14Z,17Z)-OH(5)); PA(21:0/20:5(7Z,9Z,11E,13E,17Z)-3OH(5,6,15)); PA(21:0/21:0); PA(21:0/22:0); PA(21:0/22:5(4Z,7Z,10Z,13Z,19Z)-O(16,17)); PA(21:0/22:6(4Z,7Z,10Z,12E,16Z,19Z)-OH(14)); PA(21:0/22:6(4Z,7Z,11E,13Z,15E,19Z)-2OH(10S,17)); PA(21:0/22:6(4Z,8Z,10Z,13Z,16Z,19Z)-OH(7)); PA(21:0/22:6(5Z,7Z,10Z,13Z,16Z,19Z)-OH(4)); PA(21:0/22:6(5Z,8E,10Z,13Z,15E,19Z)-2OH(7S, 17S)); PA(21:0/5-iso PGF2VI); PA(21:0/6 keto-PGF1alpha); PA(21:0/8:0); PA(21:0/a-13:0); PA(21:0/a-15:0); PA(21:0/a-17:0); PA(21:0/a-21:0); PA(21:0/a-25:0); PA(21:0/i-12:0); PA(21:0/i-13:0); PA(21:0/i-14:0); PA(21:0/i-15:0); PA(21:0/i-16:0); PA(21:0/i-17:0); PA(21:0/i-18:0); PA(21:0/i-19:0); PA(21:0/i-20:0); PA(21:0/i-21:0); PA(21:0/i-22:0); PA(21:0/i-24:0); PA(21:0/LTE4); PA(21:0/PGD1); PA(21:0/PGD2); PA(21:0/PGE1); PA(21:0/PGE2); PA(21:0/PGF1alpha); PA(21:0/PGF2alpha); PA(21:0/PGJ2); PA(21:0/TXB2); PA(22:0/10:0); PA(22:0/12:0); PA(22:0/13:0); PA(22:0/14:0); PA(22:0/14:1(9Z)); PA(22:0/15:0); PA(22:0/16:0); PA(22:0/16:1(9Z)); PA(22:0/17:0); PA(22:0/18:0); PA(22:0/18:1(11Z)); PA(22:0/18:1(12Z)-2OH(9,10)); PA(22:0/18:1(12Z)-O(9S,10R)); PA(22:0/18:1(9Z)); PA(22:0/18:1(9Z)-O(12,13)); PA(22:0/18:2(10E,12Z)+=O(9)); PA(22:0/18:2(9Z,11E)+=O(13)); PA(22:0/18:2(9Z,12Z)); PA(22:0/18:3(10,12,15)-OH(9)); PA(22:0/18:3(6Z,9Z,12Z)); PA(22:0/18:3(9,11,15)-OH(13)); PA(22:0/18:3(9Z,12Z,15Z)); PA(22:0/18:4(6Z,9Z,12Z,15Z)); PA(22:0/19:0); PA(22:0/20:0); PA(22:0/20:1(11Z)); PA(22:0/20:2(11Z,14Z)); PA(22:0/20:3(5Z,11Z,14Z)-O(8,9)); PA(22:0/20:3(5Z,8Z,11Z)); PA(22:0/20:3(5Z,8Z,11Z)-O(14R,15S)); PA(22:0/20:3(5Z,8Z,14Z)-O(11S,12R)); PA(22:0/20:3(6,8,11)-OH(5)); PA(22:0/20:3(8Z,11Z,14Z)); PA(22:0/20:3(8Z,11Z,14Z)-2OH(5,6)); PA(22:0/20:3(8Z,11Z,14Z)-O(5,6)); PA(22:0/20:4(5E,8Z,12Z,14Z)-OH(11R)); PA(22:0/20:4(5Z,7E,11Z,14Z)-OH(9)); PA(22:0/20:4(5Z,8Z,10E,14Z)-OH(12S)); PA(22:0/20:4(5Z,8Z,11Z,13E)+=O(15)); PA(22:0/20:4(5Z,8Z,11Z,13E)-OH(15S)); PA(22:0/20:4(5Z,8Z,11Z,14Z)); PA(22:0/20:4(5Z,8Z,11Z,14Z)-OH(16R)); PA(22:0/20:4(5Z,8Z,11Z,14Z)-OH(17)); PA(22:0/20:4(5Z,8Z,11Z,14Z)-OH(18R)); PA(22:0/20:4(5Z,8Z,11Z,14Z)-OH(19S)); PA(22:0/20:4(5Z,8Z,11Z,14Z)-OH(20)); PA(22:0/20:4(6E,8Z,11Z,13E)-2OH(5S,15S)); PA(22:0/20:4(6E,8Z,11Z,14Z)+=O(5)); PA(22:0/20:4(6E,8Z,11Z,14Z)-OH(5S)); PA(22:0/20:4(6Z,8E,10E,14Z)-2OH(5S,12R)); PA(22:0/20:4(7E,9E,11Z,13E)-3OH(5S,6R,15S)); PA(22:0/20:4(8Z,11Z,14Z,17Z)); PA(22:0/20:4(8Z,11Z,14Z,17Z)-2OH(5S,6R)); PA(22:0/20:5(5Z,8Z,10E,14Z,17Z)-OH(12)); PA(22:0/20:5(5Z,8Z,11Z,14Z,16E)-OH(18)); PA(22:0/20:5(5Z,8Z,11Z,14Z,16E)-OH(18R)); PA(22:0/20:5(5Z,8Z,11Z,14Z,17Z)); PA(22:0/20:5(6E,8Z,11Z,14Z,17Z)-OH(5)); PA(22:0/20:5(7Z,9Z,11E,13E,17Z)-3OH(5,6,15)); PA(22:0/21:0); PA(22:0/22:0); PA(22:0/22:1(13Z)); PA(22:0/22:2(13Z,16Z)); PA(22:0/22:4(7Z,10Z,13Z,16Z)); PA(22:0/22:5(4Z,7Z,10Z,13Z,16Z)); PA(22:0/22:5(4Z,7Z,10Z,13Z,19Z)-O(16,17)); PA(22:0/22:5(7Z,10Z,13Z,16Z,19Z)); PA(22:0/22:6(4Z,7Z,10Z,12E,16Z,19Z)-OH(14)); PA(22:0/22:6(4Z,7Z,10Z,13E,15E,19Z)-OH(17)); PA(22:0/22:6(4Z,7Z,10Z,13Z,16Z,19Z)); PA(22:0/22:6(4Z,7Z,11E,13Z,15E,19Z)-2OH(10S,17)); PA(22:0/22:6(4Z,8Z,10Z,13Z,16Z,19Z)-OH(7)); PA(22:0/22:6(5Z,7Z,10Z,13Z,16Z,19Z)-OH(4)); PA(22:0/22:6(5Z,8E,10Z,13Z,15E,19Z)-2OH(7S, 17S)); PA(22:0/24:0); PA(22:0/24:1(15Z)); PA(22:0/5-iso PGF2VI); PA(22:0/6 keto-PGF1alpha); PA(22:0/8:0); PA(22:0/a-13:0); PA(22:0/a-15:0); PA(22:0/a-17:0); PA(22:0/a-21:0); PA(22:0/a-25:0); PA(22:0/i-12:0); PA(22:0/i-13:0); PA(22:0/i-14:0); PA(22:0/i-15:0); PA(22:0/i-16:0); PA(22:0/i-17:0); PA(22:0/i-18:0); PA(22:0/i-19:0); PA(22:0/i-20:0); PA(22:0/i-21:0); PA(22:0/i-22:0); PA(22:0/i-24:0); PA(22:0/LTE4); PA(22:0/PGD1); PA(22:0/PGD2); PA(22:0/PGE1); PA(22:0/PGE2); PA(22:0/PGF1alpha); PA(22:0/PGF2alpha); PA(22:0/PGJ2); PA(22:0/TXB2); PA(22:1(13Z)/14:0); PA(22:1(13Z)/14:1(9Z)); PA(22:1(13Z)/15:0); PA(22:1(13Z)/16:0); PA(22:1(13Z)/16:1(9Z)); PA(22:1(13Z)/18:0); PA(22:1(13Z)/18:1(11Z)); PA(22:1(13Z)/18:1(12Z)-2OH(9,10)); PA(22:1(13Z)/18:1(12Z)-O(9S,10R)); PA(22:1(13Z)/18:1(9Z)); PA(22:1(13Z)/18:1(9Z)-O(12,13)); PA(22:1(13Z)/18:2(10E,12Z)+=O(9)); PA(22:1(13Z)/18:2(9Z,11E)+=O(13)); PA(22:1(13Z)/18:2(9Z,12Z)); PA(22:1(13Z)/18:3(10,12,15)-OH(9)); PA(22:1(13Z)/18:3(6Z,9Z,12Z)); PA(22:1(13Z)/18:3(9,11,15)-OH(13)); PA(22:1(13Z)/18:3(9Z,12Z,15Z)); PA(22:1(13Z)/18:4(6Z,9Z,12Z,15Z)); PA(22:1(13Z)/19:2(10Z,13Z)); PA(22:1(13Z)/20:0); PA(22:1(13Z)/20:1(11Z)); PA(22:1(13Z)/20:2(11Z,14Z)); PA(22:1(13Z)/20:3(5Z,11Z,14Z)-O(8,9)); PA(22:1(13Z)/20:3(5Z,8Z,11Z)); PA(22:1(13Z)/20:3(5Z,8Z,11Z)-O(14R,15S)); PA(22:1(13Z)/20:3(5Z,8Z,14Z)-O(11S,12R)); PA(22:1(13Z)/20:3(6,8,11)-OH(5)); PA(22:1(13Z)/20:3(8Z,11Z,14Z)); PA(22:1(13Z)/20:3(8Z,11Z,14Z)-2OH(5,6)); PA(22:1(13Z)/20:3(8Z,11Z,14Z)-O(5,6)); PA(22:1(13Z)/20:4(5E,8Z,12Z,14Z)-OH(11R)); PA(22:1(13Z)/20:4(5Z,7E,11Z,14Z)-OH(9)); PA(22:1(13Z)/20:4(5Z,8Z,10E,14Z)-OH(12S)); PA(22:1(13Z)/20:4(5Z,8Z,11Z,13E)+=O(15)); PA(22:1(13Z)/20:4(5Z,8Z,11Z,13E)-OH(15S)); PA(22:1(13Z)/20:4(5Z,8Z,11Z,14Z)); PA(22:1(13Z)/20:4(5Z,8Z,11Z,14Z)-OH(16R)); PA(22:1(13Z)/20:4(5Z,8Z,11Z,14Z)-OH(17)); PA(22:1(13Z)/20:4(5Z,8Z,11Z,14Z)-OH(18R)); PA(22:1(13Z)/20:4(5Z,8Z,11Z,14Z)-OH(19S)); PA(22:1(13Z)/20:4(5Z,8Z,11Z,14Z)-OH(20)); PA(22:1(13Z)/20:4(6E,8Z,11Z,13E)-2OH(5S,15S)); PA(22:1(13Z)/20:4(6E,8Z,11Z,14Z)+=O(5)); PA(22:1(13Z)/20:4(6E,8Z,11Z,14Z)-OH(5S)); PA(22:1(13Z)/20:4(6Z,8E,10E,14Z)-2OH(5S,12R)); PA(22:1(13Z)/20:4(7E,9E,11Z,13E)-3OH(5S,6R,15S)); PA(22:1(13Z)/20:4(8Z,11Z,14Z,17Z)); PA(22:1(13Z)/20:4(8Z,11Z,14Z,17Z)-2OH(5S,6R)); PA(22:1(13Z)/20:5(5Z,8Z,10E,14Z,17Z)-OH(12)); PA(22:1(13Z)/20:5(5Z,8Z,11Z,14Z,16E)-OH(18)); PA(22:1(13Z)/20:5(5Z,8Z,11Z,14Z,16E)-OH(18R)); PA(22:1(13Z)/20:5(5Z,8Z,11Z,14Z,17Z)); PA(22:1(13Z)/20:5(6E,8Z,11Z,14Z,17Z)-OH(5)); PA(22:1(13Z)/20:5(7Z,9Z,11E,13E,17Z)-3OH(5,6,15)); PA(22:1(13Z)/22:0); PA(22:1(13Z)/22:1(13Z)); PA(22:1(13Z)/22:2(13Z,16Z)); PA(22:1(13Z)/22:4(7Z,10Z,13Z,16Z)); PA(22:1(13Z)/22:5(4Z,7Z,10Z,13Z,16Z)); PA(22:1(13Z)/22:5(4Z,7Z,10Z,13Z,19Z)-O(16,17)); PA(22:1(13Z)/22:5(7Z,10Z,13Z,16Z,19Z)); PA(22:1(13Z)/22:6(4Z,7Z,10Z,12E,16Z,19Z)-OH(14)); PA(22:1(13Z)/22:6(4Z,7Z,10Z,13E,15E,19Z)-OH(17)); PA(22:1(13Z)/22:6(4Z,7Z,10Z,13Z,16Z,19Z)); PA(22:1(13Z)/22:6(4Z,7Z,11E,13Z,15E,19Z)-2OH(10S,17)); PA(22:1(13Z)/22:6(4Z,8Z,10Z,13Z,16Z,19Z)-OH(7)); PA(22:1(13Z)/22:6(5Z,7Z,10Z,13Z,16Z,19Z)-OH(4)); PA(22:1(13Z)/22:6(5Z,8E,10Z,13Z,15E,19Z)-2OH(7S, 17S)); PA(22:1(13Z)/24:0); PA(22:1(13Z)/24:1(15Z)); PA(22:1(13Z)/5-iso PGF2VI); PA(22:1(13Z)/6 keto-PGF1alpha); PA(22:1(13Z)/LTE4); PA(22:1(13Z)/PGD1); PA(22:1(13Z)/PGD2); PA(22:1(13Z)/PGE1); PA(22:1(13Z)/PGE2); PA(22:1(13Z)/PGF1alpha); PA(22:1(13Z)/PGF2alpha); PA(22:1(13Z)/PGJ2); PA(22:1(13Z)/TXB2); PA(22:2(13Z,16Z)/14:0); PA(22:2(13Z,16Z)/14:1(9Z)); PA(22:2(13Z,16Z)/15:0); PA(22:2(13Z,16Z)/16:0); PA(22:2(13Z,16Z)/16:1(9Z)); PA(22:2(13Z,16Z)/18:0); PA(22:2(13Z,16Z)/18:1(11Z)); PA(22:2(13Z,16Z)/18:1(12Z)-2OH(9,10)); PA(22:2(13Z,16Z)/18:1(12Z)-O(9S,10R)); PA(22:2(13Z,16Z)/18:1(9Z)); PA(22:2(13Z,16Z)/18:1(9Z)-O(12,13)); PA(22:2(13Z,16Z)/18:2(10E,12Z)+=O(9)); PA(22:2(13Z,16Z)/18:2(9Z,11E)+=O(13)); PA(22:2(13Z,16Z)/18:2(9Z,12Z)); PA(22:2(13Z,16Z)/18:3(10,12,15)-OH(9)); PA(22:2(13Z,16Z)/18:3(6Z,9Z,12Z)); PA(22:2(13Z,16Z)/18:3(9,11,15)-OH(13)); PA(22:2(13Z,16Z)/18:3(9Z,12Z,15Z)); PA(22:2(13Z,16Z)/18:4(6Z,9Z,12Z,15Z)); PA(22:2(13Z,16Z)/20:0); PA(22:2(13Z,16Z)/20:1(11Z)); PA(22:2(13Z,16Z)/20:2(11Z,14Z)); PA(22:2(13Z,16Z)/20:3(5Z,11Z,14Z)-O(8,9)); PA(22:2(13Z,16Z)/20:3(5Z,8Z,11Z)); PA(22:2(13Z,16Z)/20:3(5Z,8Z,11Z)-O(14R,15S)); PA(22:2(13Z,16Z)/20:3(5Z,8Z,14Z)-O(11S,12R)); PA(22:2(13Z,16Z)/20:3(6,8,11)-OH(5)); PA(22:2(13Z,16Z)/20:3(8Z,11Z,14Z)); PA(22:2(13Z,16Z)/20:3(8Z,11Z,14Z)-2OH(5,6)); PA(22:2(13Z,16Z)/20:3(8Z,11Z,14Z)-O(5,6)); PA(22:2(13Z,16Z)/20:4(5E,8Z,12Z,14Z)-OH(11R)); PA(22:2(13Z,16Z)/20:4(5Z,7E,11Z,14Z)-OH(9)); PA(22:2(13Z,16Z)/20:4(5Z,8Z,10E,14Z)-OH(12S)); PA(22:2(13Z,16Z)/20:4(5Z,8Z,11Z,13E)+=O(15)); PA(22:2(13Z,16Z)/20:4(5Z,8Z,11Z,13E)-OH(15S)); PA(22:2(13Z,16Z)/20:4(5Z,8Z,11Z,14Z)); PA(22:2(13Z,16Z)/20:4(5Z,8Z,11Z,14Z)-OH(16R)); PA(22:2(13Z,16Z)/20:4(5Z,8Z,11Z,14Z)-OH(17)); PA(22:2(13Z,16Z)/20:4(5Z,8Z,11Z,14Z)-OH(18R)); PA(22:2(13Z,16Z)/20:4(5Z,8Z,11Z,14Z)-OH(19S)); PA(22:2(13Z,16Z)/20:4(5Z,8Z,11Z,14Z)-OH(20)); PA(22:2(13Z,16Z)/20:4(6E,8Z,11Z,13E)-2OH(5S,15S)); PA(22:2(13Z,16Z)/20:4(6E,8Z,11Z,14Z)+=O(5)); PA(22:2(13Z,16Z)/20:4(6E,8Z,11Z,14Z)-OH(5S)); PA(22:2(13Z,16Z)/20:4(6Z,8E,10E,14Z)-2OH(5S,12R)); PA(22:2(13Z,16Z)/20:4(7E,9E,11Z,13E)-3OH(5S,6R,15S)); PA(22:2(13Z,16Z)/20:4(8Z,11Z,14Z,17Z)); PA(22:2(13Z,16Z)/20:4(8Z,11Z,14Z,17Z)-2OH(5S,6R)); PA(22:2(13Z,16Z)/20:5(5Z,8Z,10E,14Z,17Z)-OH(12)); PA(22:2(13Z,16Z)/20:5(5Z,8Z,11Z,14Z,16E)-OH(18)); PA(22:2(13Z,16Z)/20:5(5Z,8Z,11Z,14Z,16E)-OH(18R)); PA(22:2(13Z,16Z)/20:5(5Z,8Z,11Z,14Z,17Z)); PA(22:2(13Z,16Z)/20:5(6E,8Z,11Z,14Z,17Z)-OH(5)); PA(22:2(13Z,16Z)/20:5(7Z,9Z,11E,13E,17Z)-3OH(5,6,15)); PA(22:2(13Z,16Z)/22:0); PA(22:2(13Z,16Z)/22:1(13Z)); PA(22:2(13Z,16Z)/22:2(13Z,16Z)); PA(22:2(13Z,16Z)/22:4(7Z,10Z,13Z,16Z)); PA(22:2(13Z,16Z)/22:5(4Z,7Z,10Z,13Z,16Z)); PA(22:2(13Z,16Z)/22:5(4Z,7Z,10Z,13Z,19Z)-O(16,17)); PA(22:2(13Z,16Z)/22:5(7Z,10Z,13Z,16Z,19Z)); PA(22:2(13Z,16Z)/22:6(4Z,7Z,10Z,12E,16Z,19Z)-OH(14)); PA(22:2(13Z,16Z)/22:6(4Z,7Z,10Z,13E,15E,19Z)-OH(17)); PA(22:2(13Z,16Z)/22:6(4Z,7Z,10Z,13Z,16Z,19Z)); PA(22:2(13Z,16Z)/22:6(4Z,7Z,11E,13Z,15E,19Z)-2OH(10S,17)); PA(22:2(13Z,16Z)/22:6(4Z,8Z,10Z,13Z,16Z,19Z)-OH(7)); PA(22:2(13Z,16Z)/22:6(5Z,7Z,10Z,13Z,16Z,19Z)-OH(4)); PA(22:2(13Z,16Z)/22:6(5Z,8E,10Z,13Z,15E,19Z)-2OH(7S, 17S)); PA(22:2(13Z,16Z)/24:0); PA(22:2(13Z,16Z)/24:1(15Z)); PA(22:2(13Z,16Z)/5-iso PGF2VI); PA(22:2(13Z,16Z)/6 keto-PGF1alpha); PA(22:2(13Z,16Z)/LTE4); PA(22:2(13Z,16Z)/PGD1); PA(22:2(13Z,16Z)/PGD2); PA(22:2(13Z,16Z)/PGE1); PA(22:2(13Z,16Z)/PGE2); PA(22:2(13Z,16Z)/PGF1alpha); PA(22:2(13Z,16Z)/PGF2alpha); PA(22:2(13Z,16Z)/PGJ2); PA(22:2(13Z,16Z)/TXB2); PA(22:4(7Z,10Z,13Z,16Z)/14:0); PA(22:4(7Z,10Z,13Z,16Z)/14:1(9Z)); PA(22:4(7Z,10Z,13Z,16Z)/15:0); PA(22:4(7Z,10Z,13Z,16Z)/16:0); PA(22:4(7Z,10Z,13Z,16Z)/16:1(9Z)); PA(22:4(7Z,10Z,13Z,16Z)/18:0); PA(22:4(7Z,10Z,13Z,16Z)/18:1(11Z)); PA(22:4(7Z,10Z,13Z,16Z)/18:1(12Z)-2OH(9,10)); PA(22:4(7Z,10Z,13Z,16Z)/18:1(12Z)-O(9S,10R)); PA(22:4(7Z,10Z,13Z,16Z)/18:1(9Z)); PA(22:4(7Z,10Z,13Z,16Z)/18:1(9Z)-O(12,13)); PA(22:4(7Z,10Z,13Z,16Z)/18:2(10E,12Z)+=O(9)); PA(22:4(7Z,10Z,13Z,16Z)/18:2(9Z,11E)+=O(13)); PA(22:4(7Z,10Z,13Z,16Z)/18:2(9Z,12Z)); PA(22:4(7Z,10Z,13Z,16Z)/18:3(10,12,15)-OH(9)); PA(22:4(7Z,10Z,13Z,16Z)/18:3(6Z,9Z,12Z)); PA(22:4(7Z,10Z,13Z,16Z)/18:3(9,11,15)-OH(13)); PA(22:4(7Z,10Z,13Z,16Z)/18:3(9Z,12Z,15Z)); PA(22:4(7Z,10Z,13Z,16Z)/18:4(6Z,9Z,12Z,15Z)); PA(22:4(7Z,10Z,13Z,16Z)/20:0); PA(22:4(7Z,10Z,13Z,16Z)/20:1(11Z)); PA(22:4(7Z,10Z,13Z,16Z)/20:2(11Z,14Z)); PA(22:4(7Z,10Z,13Z,16Z)/20:3(5Z,11Z,14Z)-O(8,9)); PA(22:4(7Z,10Z,13Z,16Z)/20:3(5Z,8Z,11Z)); PA(22:4(7Z,10Z,13Z,16Z)/20:3(5Z,8Z,11Z)-O(14R,15S)); PA(22:4(7Z,10Z,13Z,16Z)/20:3(5Z,8Z,14Z)-O(11S,12R)); PA(22:4(7Z,10Z,13Z,16Z)/20:3(6,8,11)-OH(5)); PA(22:4(7Z,10Z,13Z,16Z)/20:3(8Z,11Z,14Z)); PA(22:4(7Z,10Z,13Z,16Z)/20:3(8Z,11Z,14Z)-2OH(5,6)); PA(22:4(7Z,10Z,13Z,16Z)/20:3(8Z,11Z,14Z)-O(5,6)); PA(22:4(7Z,10Z,13Z,16Z)/20:4(5E,8Z,12Z,14Z)-OH(11R)); PA(22:4(7Z,10Z,13Z,16Z)/20:4(5Z,7E,11Z,14Z)-OH(9)); PA(22:4(7Z,10Z,13Z,16Z)/20:4(5Z,8Z,10E,14Z)-OH(12S)); PA(22:4(7Z,10Z,13Z,16Z)/20:4(5Z,8Z,11Z,13E)+=O(15)); PA(22:4(7Z,10Z,13Z,16Z)/20:4(5Z,8Z,11Z,13E)-OH(15S)); PA(22:4(7Z,10Z,13Z,16Z)/20:4(5Z,8Z,11Z,14Z)); PA(22:4(7Z,10Z,13Z,16Z)/20:4(5Z,8Z,11Z,14Z)-OH(16R)); PA(22:4(7Z,10Z,13Z,16Z)/20:4(5Z,8Z,11Z,14Z)-OH(17)); PA(22:4(7Z,10Z,13Z,16Z)/20:4(5Z,8Z,11Z,14Z)-OH(18R)); PA(22:4(7Z,10Z,13Z,16Z)/20:4(5Z,8Z,11Z,14Z)-OH(19S)); PA(22:4(7Z,10Z,13Z,16Z)/20:4(5Z,8Z,11Z,14Z)-OH(20)); PA(22:4(7Z,10Z,13Z,16Z)/20:4(6E,8Z,11Z,13E)-2OH(5S,15S)); PA(22:4(7Z,10Z,13Z,16Z)/20:4(6E,8Z,11Z,14Z)+=O(5)); PA(22:4(7Z,10Z,13Z,16Z)/20:4(6E,8Z,11Z,14Z)-OH(5S)); PA(22:4(7Z,10Z,13Z,16Z)/20:4(6Z,8E,10E,14Z)-2OH(5S,12R)); PA(22:4(7Z,10Z,13Z,16Z)/20:4(7E,9E,11Z,13E)-3OH(5S,6R,15S)); PA(22:4(7Z,10Z,13Z,16Z)/20:4(8Z,11Z,14Z,17Z)); PA(22:4(7Z,10Z,13Z,16Z)/20:4(8Z,11Z,14Z,17Z)-2OH(5S,6R)); PA(22:4(7Z,10Z,13Z,16Z)/20:5(5Z,8Z,10E,14Z,17Z)-OH(12)); PA(22:4(7Z,10Z,13Z,16Z)/20:5(5Z,8Z,11Z,14Z,16E)-OH(18)); PA(22:4(7Z,10Z,13Z,16Z)/20:5(5Z,8Z,11Z,14Z,16E)-OH(18R)); PA(22:4(7Z,10Z,13Z,16Z)/20:5(5Z,8Z,11Z,14Z,17Z)); PA(22:4(7Z,10Z,13Z,16Z)/20:5(6E,8Z,11Z,14Z,17Z)-OH(5)); PA(22:4(7Z,10Z,13Z,16Z)/20:5(7Z,9Z,11E,13E,17Z)-3OH(5,6,15)); PA(22:4(7Z,10Z,13Z,16Z)/22:0); PA(22:4(7Z,10Z,13Z,16Z)/22:1(13Z)); PA(22:4(7Z,10Z,13Z,16Z)/22:2(13Z,16Z)); PA(22:4(7Z,10Z,13Z,16Z)/22:4(7Z,10Z,13Z,16Z)); PA(22:4(7Z,10Z,13Z,16Z)/22:5(4Z,7Z,10Z,13Z,16Z)); PA(22:4(7Z,10Z,13Z,16Z)/22:5(4Z,7Z,10Z,13Z,19Z)-O(16,17)); PA(22:4(7Z,10Z,13Z,16Z)/22:5(7Z,10Z,13Z,16Z,19Z)); PA(22:4(7Z,10Z,13Z,16Z)/22:6(4Z,7Z,10Z,12E,16Z,19Z)-OH(14)); PA(22:4(7Z,10Z,13Z,16Z)/22:6(4Z,7Z,10Z,13E,15E,19Z)-OH(17)); PA(22:4(7Z,10Z,13Z,16Z)/22:6(4Z,7Z,10Z,13Z,16Z,19Z)); PA(22:4(7Z,10Z,13Z,16Z)/22:6(4Z,7Z,11E,13Z,15E,19Z)-2OH(10S,17)); PA(22:4(7Z,10Z,13Z,16Z)/22:6(4Z,8Z,10Z,13Z,16Z,19Z)-OH(7)); PA(22:4(7Z,10Z,13Z,16Z)/22:6(5Z,7Z,10Z,13Z,16Z,19Z)-OH(4)); PA(22:4(7Z,10Z,13Z,16Z)/22:6(5Z,8E,10Z,13Z,15E,19Z)-2OH(7S, 17S)); PA(22:4(7Z,10Z,13Z,16Z)/24:0); PA(22:4(7Z,10Z,13Z,16Z)/24:1(15Z)); PA(22:4(7Z,10Z,13Z,16Z)/5-iso PGF2VI); PA(22:4(7Z,10Z,13Z,16Z)/6 keto-PGF1alpha); PA(22:4(7Z,10Z,13Z,16Z)/LTE4); PA(22:4(7Z,10Z,13Z,16Z)/PGD1); PA(22:4(7Z,10Z,13Z,16Z)/PGD2); PA(22:4(7Z,10Z,13Z,16Z)/PGE1); PA(22:4(7Z,10Z,13Z,16Z)/PGE2); PA(22:4(7Z,10Z,13Z,16Z)/PGF1alpha); PA(22:4(7Z,10Z,13Z,16Z)/PGF2alpha); PA(22:4(7Z,10Z,13Z,16Z)/PGJ2); PA(22:4(7Z,10Z,13Z,16Z)/TXB2); PA(22:5(4Z,7Z,10Z,13Z,16Z)/14:0); PA(22:5(4Z,7Z,10Z,13Z,16Z)/14:1(9Z)); PA(22:5(4Z,7Z,10Z,13Z,16Z)/15:0); PA(22:5(4Z,7Z,10Z,13Z,16Z)/16:0); PA(22:5(4Z,7Z,10Z,13Z,16Z)/16:1(9Z)); PA(22:5(4Z,7Z,10Z,13Z,16Z)/18:0); PA(22:5(4Z,7Z,10Z,13Z,16Z)/18:1(11Z)); PA(22:5(4Z,7Z,10Z,13Z,16Z)/18:1(12Z)-2OH(9,10)); PA(22:5(4Z,7Z,10Z,13Z,16Z)/18:1(12Z)-O(9S,10R)); PA(22:5(4Z,7Z,10Z,13Z,16Z)/18:1(9Z)); PA(22:5(4Z,7Z,10Z,13Z,16Z)/18:1(9Z)-O(12,13)); PA(22:5(4Z,7Z,10Z,13Z,16Z)/18:2(10E,12Z)+=O(9)); PA(22:5(4Z,7Z,10Z,13Z,16Z)/18:2(9Z,11E)+=O(13)); PA(22:5(4Z,7Z,10Z,13Z,16Z)/18:2(9Z,12Z)); PA(22:5(4Z,7Z,10Z,13Z,16Z)/18:3(10,12,15)-OH(9)); PA(22:5(4Z,7Z,10Z,13Z,16Z)/18:3(6Z,9Z,12Z)); PA(22:5(4Z,7Z,10Z,13Z,16Z)/18:3(9,11,15)-OH(13)); PA(22:5(4Z,7Z,10Z,13Z,16Z)/18:3(9Z,12Z,15Z)); PA(22:5(4Z,7Z,10Z,13Z,16Z)/18:4(6Z,9Z,12Z,15Z)); PA(22:5(4Z,7Z,10Z,13Z,16Z)/20:0); PA(22:5(4Z,7Z,10Z,13Z,16Z)/20:1(11Z)); PA(22:5(4Z,7Z,10Z,13Z,16Z)/20:2(11Z,14Z)); PA(22:5(4Z,7Z,10Z,13Z,16Z)/20:3(5Z,11Z,14Z)-O(8,9)); PA(22:5(4Z,7Z,10Z,13Z,16Z)/20:3(5Z,8Z,11Z)); PA(22:5(4Z,7Z,10Z,13Z,16Z)/20:3(5Z,8Z,11Z)-O(14R,15S)); PA(22:5(4Z,7Z,10Z,13Z,16Z)/20:3(5Z,8Z,14Z)-O(11S,12R)); PA(22:5(4Z,7Z,10Z,13Z,16Z)/20:3(6,8,11)-OH(5)); PA(22:5(4Z,7Z,10Z,13Z,16Z)/20:3(8Z,11Z,14Z)); PA(22:5(4Z,7Z,10Z,13Z,16Z)/20:3(8Z,11Z,14Z)-2OH(5,6)); PA(22:5(4Z,7Z,10Z,13Z,16Z)/20:3(8Z,11Z,14Z)-O(5,6)); PA(22:5(4Z,7Z,10Z,13Z,16Z)/20:4(5E,8Z,12Z,14Z)-OH(11R)); PA(22:5(4Z,7Z,10Z,13Z,16Z)/20:4(5Z,7E,11Z,14Z)-OH(9)); PA(22:5(4Z,7Z,10Z,13Z,16Z)/20:4(5Z,8Z,10E,14Z)-OH(12S)); PA(22:5(4Z,7Z,10Z,13Z,16Z)/20:4(5Z,8Z,11Z,13E)+=O(15)); PA(22:5(4Z,7Z,10Z,13Z,16Z)/20:4(5Z,8Z,11Z,13E)-OH(15S)); PA(22:5(4Z,7Z,10Z,13Z,16Z)/20:4(5Z,8Z,11Z,14Z)); PA(22:5(4Z,7Z,10Z,13Z,16Z)/20:4(5Z,8Z,11Z,14Z)-OH(16R)); PA(22:5(4Z,7Z,10Z,13Z,16Z)/20:4(5Z,8Z,11Z,14Z)-OH(18R)); PA(22:5(4Z,7Z,10Z,13Z,16Z)/20:4(5Z,8Z,11Z,14Z)-OH(19S)); PA(22:5(4Z,7Z,10Z,13Z,16Z)/20:4(5Z,8Z,11Z,14Z)-OH(20)); PA(22:5(4Z,7Z,10Z,13Z,16Z)/20:4(6E,8Z,11Z,13E)-2OH(5S,15S)); PA(22:5(4Z,7Z,10Z,13Z,16Z)/20:4(6E,8Z,11Z,14Z)+=O(5)); PA(22:5(4Z,7Z,10Z,13Z,16Z)/20:4(6E,8Z,11Z,14Z)-OH(5S)); PA(22:5(4Z,7Z,10Z,13Z,16Z)/20:4(6Z,8E,10E,14Z)-2OH(5S,12R)); PA(22:5(4Z,7Z,10Z,13Z,16Z)/20:4(7E,9E,11Z,13E)-3OH(5S,6R,15S)); PA(22:5(4Z,7Z,10Z,13Z,16Z)/20:4(8Z,11Z,14Z,17Z)); PA(22:5(4Z,7Z,10Z,13Z,16Z)/20:4(8Z,11Z,14Z,17Z)-2OH(5S,6R)); PA(22:5(4Z,7Z,10Z,13Z,16Z)/20:5(5Z,8Z,10E,14Z,17Z)-OH(12)); PA(22:5(4Z,7Z,10Z,13Z,16Z)/20:5(5Z,8Z,11Z,14Z,16E)-OH(18)); PA(22:5(4Z,7Z,10Z,13Z,16Z)/20:5(5Z,8Z,11Z,14Z,16E)-OH(18R)); PA(22:5(4Z,7Z,10Z,13Z,16Z)/20:5(5Z,8Z,11Z,14Z,17Z)); PA(22:5(4Z,7Z,10Z,13Z,16Z)/20:5(6E,8Z,11Z,14Z,17Z)-OH(5)); PA(22:5(4Z,7Z,10Z,13Z,16Z)/20:5(7Z,9Z,11E,13E,17Z)-3OH(5,6,15)); PA(22:5(4Z,7Z,10Z,13Z,16Z)/22:0); PA(22:5(4Z,7Z,10Z,13Z,16Z)/22:1(13Z)); PA(22:5(4Z,7Z,10Z,13Z,16Z)/22:2(13Z,16Z)); PA(22:5(4Z,7Z,10Z,13Z,16Z)/22:4(7Z,10Z,13Z,16Z)); PA(22:5(4Z,7Z,10Z,13Z,16Z)/22:5(4Z,7Z,10Z,13Z,16Z)); PA(22:5(4Z,7Z,10Z,13Z,16Z)/22:5(4Z,7Z,10Z,13Z,19Z)-O(16,17)); PA(22:5(4Z,7Z,10Z,13Z,16Z)/22:5(7Z,10Z,13Z,16Z,19Z)); PA(22:5(4Z,7Z,10Z,13Z,16Z)/22:6(4Z,7Z,10Z,12E,16Z,19Z)-OH(14)); PA(22:5(4Z,7Z,10Z,13Z,16Z)/22:6(4Z,7Z,10Z,13E,15E,19Z)-OH(17)); PA(22:5(4Z,7Z,10Z,13Z,16Z)/22:6(4Z,7Z,10Z,13Z,16Z,19Z)); PA(22:5(4Z,7Z,10Z,13Z,16Z)/22:6(4Z,7Z,11E,13Z,15E,19Z)-2OH(10S,17)); PA(22:5(4Z,7Z,10Z,13Z,16Z)/22:6(4Z,8Z,10Z,13Z,16Z,19Z)-OH(7)); PA(22:5(4Z,7Z,10Z,13Z,16Z)/22:6(5Z,7Z,10Z,13Z,16Z,19Z)-OH(4)); PA(22:5(4Z,7Z,10Z,13Z,16Z)/22:6(5Z,8E,10Z,13Z,15E,19Z)-2OH(7S, 17S)); PA(22:5(4Z,7Z,10Z,13Z,16Z)/24:0); PA(22:5(4Z,7Z,10Z,13Z,16Z)/24:1(15Z)); PA(22:5(4Z,7Z,10Z,13Z,16Z)/5-iso PGF2VI); PA(22:5(4Z,7Z,10Z,13Z,16Z)/6 keto-PGF1alpha); PA(22:5(4Z,7Z,10Z,13Z,16Z)/LTE4); PA(22:5(4Z,7Z,10Z,13Z,16Z)/PGD1); PA(22:5(4Z,7Z,10Z,13Z,16Z)/PGD2); PA(22:5(4Z,7Z,10Z,13Z,16Z)/PGE1); PA(22:5(4Z,7Z,10Z,13Z,16Z)/PGE2); PA(22:5(4Z,7Z,10Z,13Z,16Z)/PGF1alpha); PA(22:5(4Z,7Z,10Z,13Z,16Z)/PGF2alpha); PA(22:5(4Z,7Z,10Z,13Z,16Z)/PGJ2); PA(22:5(4Z,7Z,10Z,13Z,16Z)/TXB2); PA(22:5(4Z,7Z,10Z,13Z,19Z)-O(16,17)/10:0); PA(22:5(4Z,7Z,10Z,13Z,19Z)-O(16,17)/12:0); PA(22:5(4Z,7Z,10Z,13Z,19Z)-O(16,17)/13:0); PA(22:5(4Z,7Z,10Z,13Z,19Z)-O(16,17)/14:0); PA(22:5(4Z,7Z,10Z,13Z,19Z)-O(16,17)/14:1(9Z)); PA(22:5(4Z,7Z,10Z,13Z,19Z)-O(16,17)/15:0); PA(22:5(4Z,7Z,10Z,13Z,19Z)-O(16,17)/16:0); PA(22:5(4Z,7Z,10Z,13Z,19Z)-O(16,17)/16:1(9Z)); PA(22:5(4Z,7Z,10Z,13Z,19Z)-O(16,17)/17:0); PA(22:5(4Z,7Z,10Z,13Z,19Z)-O(16,17)/18:0); PA(22:5(4Z,7Z,10Z,13Z,19Z)-O(16,17)/18:1(11Z)); PA(22:5(4Z,7Z,10Z,13Z,19Z)-O(16,17)/18:1(9Z)); PA(22:5(4Z,7Z,10Z,13Z,19Z)-O(16,17)/18:2(9Z,11Z)); PA(22:5(4Z,7Z,10Z,13Z,19Z)-O(16,17)/18:2(9Z,12Z)); PA(22:5(4Z,7Z,10Z,13Z,19Z)-O(16,17)/18:3(6Z,9Z,12Z)); PA(22:5(4Z,7Z,10Z,13Z,19Z)-O(16,17)/18:3(9Z,12Z,15Z)); PA(22:5(4Z,7Z,10Z,13Z,19Z)-O(16,17)/18:4(6Z,9Z,12Z,15Z)); PA(22:5(4Z,7Z,10Z,13Z,19Z)-O(16,17)/19:0); PA(22:5(4Z,7Z,10Z,13Z,19Z)-O(16,17)/19:2(10Z,13Z)); PA(22:5(4Z,7Z,10Z,13Z,19Z)-O(16,17)/20:0); PA(22:5(4Z,7Z,10Z,13Z,19Z)-O(16,17)/20:1(11Z)); PA(22:5(4Z,7Z,10Z,13Z,19Z)-O(16,17)/20:2(11Z,14Z)); PA(22:5(4Z,7Z,10Z,13Z,19Z)-O(16,17)/20:3(5Z,8Z,11Z)); PA(22:5(4Z,7Z,10Z,13Z,19Z)-O(16,17)/20:3(8Z,11Z,14Z)); PA(22:5(4Z,7Z,10Z,13Z,19Z)-O(16,17)/20:4(5Z,8Z,11Z,14Z)); PA(22:5(4Z,7Z,10Z,13Z,19Z)-O(16,17)/20:4(8Z,11Z,14Z,17Z)); PA(22:5(4Z,7Z,10Z,13Z,19Z)-O(16,17)/20:5(5Z,8Z,11Z,14Z,17Z)); PA(22:5(4Z,7Z,10Z,13Z,19Z)-O(16,17)/21:0); PA(22:5(4Z,7Z,10Z,13Z,19Z)-O(16,17)/22:0); PA(22:5(4Z,7Z,10Z,13Z,19Z)-O(16,17)/22:1(13Z))

Protein: N-acyl-phosphatidylethanolamine-hydrolyzing phospholipase D (gene NAPEPLD, UniProt Q6IQ20, HMDBP07303, locus 7q22.1); also called N-acyl phosphatidylethanolamine phospholipase D, NAPE-PLD, NAPE-hydrolyzing phospholipase D (part 9 of 13)